Lactobacillus helveticus ATCC 10386 (Tjmoutinho/Lactobacillus): Naphthalene degradation
Organism: Lactobacillus helveticus
7 reactions and 2 genes.
The model file names no subsystems; reactions are grouped by the subsystem or pathway that their identifiers have in BiGG, VMH, KEGG or MetaCyc, so a group may be only a fragment of its pathway.

reaction | equation | compartment | EC | gene rule | PMID
rxn04723_c: rxn04723 | H2O + NAD + 3-Methylsalicylaldehyde <-> NADH + 2 H+ + 3-Methylsalicylate | cytosol | 1.2.1.- | 1587_._20_._peg_._862 | -
rxn04736_c: (2-naphthyl)methanol:NAD+ oxidoreductase | NAD + (2-Naphthyl)methanol <-> NADH + H+ + 2-Naphthaldehyde | cytosol | 1.1.1.1 | 1587_._20_._peg_._467 | -
rxn04737_c: rxn04737 | H2O + NAD + 2-Naphthaldehyde <-> NADH + 2 H+ + 2-Naphthoic acid | cytosol | 1.2.1.- | 1587_._20_._peg_._862 | -
rxn02107_c: salicylaldehyde:NAD+ oxidoreductase | H2O + NAD + Salicylaldehyde <-> NADH + 2 H+ + SALC | cytosol | 1.2.1.-, 1.2.1.65 | 1587_._20_._peg_._862 | -
rxn04726_c: 1-hydroxymethylnaphthalene:NAD+ oxidoreductase | NAD + 1-Naphthalenemethanol <-> NADH + H+ + 1-Naphthaldehyde | cytosol | 1.1.1.1 | 1587_._20_._peg_._467 | -
rxn04727_c: rxn04727 | H2O + NAD + 1-Naphthaldehyde <-> NADH + 2 H+ + 1-Naphthoic acid | cytosol | 1.2.1.- | 1587_._20_._peg_._862 | -
rxn04744_c: rxn04744 | H2O + NAD + 4-Hydroxymethylsalicylaldehyde <-> NADH + 2 H+ + 4-Hydroxymethylsalicylate | cytosol | 1.2.1.- | 1587_._20_._peg_._862 | -